L-aspartate degradation II (aerobic) in an organism or community that the file does not name
Subsystem of ecoli_k12 (kshitijtandon/fisabio-gapseq-workshop), a genome-scale metabolic model of an organism or community that the file does not name. It holds 4 reactions and 3 genes.

- NH3 + ATP + L-Glutamate → Phosphate + H+ + ADP + L-Glutamine in the cytosol. L-Glutamate:ammonia ligase (ADP-forming) (EC 6.3.1.2), encoded by NP_418306.1. KEGG R00253; MetaNetX MNXR100024.
- L-Aspartate → NH3 + Fumarate in the cytosol. L-Aspartate ammonia-lyase (EC 4.3.1.1), encoded by NP_416128.1 or NP_418562.4. KEGG R00490; MetaNetX MNXR96099.
- NH3 + ATP + Undecaprenyl-diphospho-N-acetylmuramoyl-(N-acetylglucosamine)-L-alanyl-D-glutamyl-L-lysyl-D-alanyl-D-alanine → Phosphate + H+ + ADP + Undecaprenyl-diphospho-N-acetylmuramoyl-(N-acetylglucosamine)-L-alanyl-D-glutaminyl-L-lysyl-D-alanyl-D-alanine in the cytosol. glutamine synthetase, putative (EC 6.3.1.2), encoded by NP_418306.1.
- NH3 + ATP + Undecaprenyl-diphospho-N-acetylmuramoyl--N-acetylglucosamine-L-ala-D-glu-meso-2-6-diaminopimeloyl-D-ala-D-ala → Phosphate + H+ + ADP + Undecaprenyl-diphospho-N-acetylmuramoyl-(N-acetylglucosamine)-L-alanyl-D-glutaminyl-meso-2,6-diaminopimeloyl-D-alanyl-D-alanine in the cytosol. glutamine synthetase, putative (EC 6.3.1.2), encoded by NP_418306.1.

Genes: NP_418306.1, NP_416128.1, NP_418562.4